Transport in Lacticaseibacillus rhamnosus (part 2 of 2)
Subsystem of Lactobacillus rhamnosus strain 979_LRHA (Tjmoutinho/Lactobacillus), a genome-scale metabolic model of Lacticaseibacillus rhamnosus. It holds 112 reactions and 117 genes.
The model file names no subsystems; reactions are grouped by the subsystem or pathway that their identifiers have in BiGG, VMH, KEGG or MetaCyc, so a group may be only a fragment of its pathway.

- H2O [cytosol] + ATP [cytosol] + Amylotriose [extracellular] → ADP [cytosol] + Phosphate [cytosol] + H+ [cytosol] + Amylotriose [cytosol]. ATP phosphohydrolase (disaccharide-importing) (EC 3.6.3.18), encoded by 47715__SBML_DOTsSBML_DOT__peg_._417.
- H+ [extracellular] + D-Alanine [extracellular] ⇌ H+ [cytosol] + D-Alanine [cytosol]. D-alanine transport via proton symport (EC 2.A.3.1.-), encoded by 47715__SBML_DOTsSBML_DOT__peg_._179 or 47715__SBML_DOTsSBML_DOT__peg_._179.
- H2O [cytosol] + ATP [cytosol] + Thyminose [extracellular] → ADP [cytosol] + Phosphate [cytosol] + H+ [cytosol] + Thyminose [cytosol]. monosaccharide-transporting ATPase (EC 3.6.3.17), encoded by 47715__SBML_DOTsSBML_DOT__peg_._1344 and 47715__SBML_DOTsSBML_DOT__peg_._1345 and 47715__SBML_DOTsSBML_DOT__peg_._1346.
- H2O [cytosol] + ATP [cytosol] + Maltose [extracellular] → ADP [cytosol] + Phosphate [cytosol] + H+ [cytosol] + Maltose [cytosol]. Maltose-ABC transport (EC 3.6.3.18, 3.6.3.19, 3.A.1.1.-), encoded by 47715__SBML_DOTsSBML_DOT__peg_._417.
- H2O [cytosol] + ATP [cytosol] + Isethionate [extracellular] → ADP [cytosol] + Phosphate [cytosol] + H+ [cytosol] + Isethionate [cytosol]. Isethionate transport via ABC system, encoded by 47715__SBML_DOTsSBML_DOT__peg_._2201.
- H2O [cytosol] + ATP [cytosol] + butanesulfonate [extracellular] → ADP [cytosol] + Phosphate [cytosol] + H+ [cytosol] + butanesulfonate [cytosol]. butanesulfonate transport via ABC system, encoded by 47715__SBML_DOTsSBML_DOT__peg_._2201.
- L-Lysine [extracellular] + H+ [extracellular] ⇌ L-Lysine [cytosol] + H+ [cytosol]. L-lysine reversible transport via proton symport, encoded by 47715__SBML_DOTsSBML_DOT__peg_._1541.
- H2O [cytosol] + ATP [cytosol] + BET [extracellular] → ADP [cytosol] + Phosphate [cytosol] + H+ [cytosol] + BET [cytosol]. Glycine betaine transport via ABC system (EC 3.A.1.12.-), encoded by ((47715__SBML_DOTsSBML_DOT__peg_._1236 or 47715__SBML_DOTsSBML_DOT__peg_._2111) and (47715__SBML_DOTsSBML_DOT__peg_._1237 or 47715__SBML_DOTsSBML_DOT__peg_._2109) and (47715__SBML_DOTsSBML_DOT__peg_._1237 or 47715__SBML_DOTsSBML_DOT__peg_._2110)) or (47715__SBML_DOTsSBML_DOT__peg_._1236 or 47715__SBML_DOTsSBML_DOT__peg_._2111).
- H2O [cytosol] + ATP [cytosol] + Gly-Tyr [extracellular] → ADP [cytosol] + Phosphate [cytosol] + H+ [cytosol] + Gly-Tyr [cytosol]. Gly-Try ABC transporters (EC 3.A.1.5.-), encoded by (47715__SBML_DOTsSBML_DOT__peg_._1794 or 47715__SBML_DOTsSBML_DOT__peg_._297 or 47715__SBML_DOTsSBML_DOT__peg_._715) or (47715__SBML_DOTsSBML_DOT__peg_._1796 or 47715__SBML_DOTsSBML_DOT__peg_._299 or 47715__SBML_DOTsSBML_DOT__peg_._712) or (47715__SBML_DOTsSBML_DOT__peg_._1793 or 47715__SBML_DOTsSBML_DOT__peg_._298 or 47715__SBML_DOTsSBML_DOT__peg_._714) or (47715__SBML_DOTsSBML_DOT__peg_._1463 or 47715__SBML_DOTsSBML_DOT__peg_._1650 or 47715__SBML_DOTsSBML_DOT__peg_._1651 or 47715__SBML_DOTsSBML_DOT__peg_._1797 or 47715__SBML_DOTsSBML_DOT__peg_._1808 or 47715__SBML_DOTsSBML_DOT__peg_._301 or 47715__SBML_DOTsSBML_DOT__peg_._487).
- H2O [cytosol] + ATP [cytosol] + fe3 [extracellular] → ADP [cytosol] + Phosphate [cytosol] + H+ [cytosol] + fe3 [cytosol]. ATP phosphohydrolase (ferric-ion-transporting) (EC 3.6.3.30, 7.2.2.e), no gene assigned.
- H+ [cytosol] + Na+ [extracellular] ⇌ H+ [extracellular] + Na+ [cytosol]. Proton sodium antiport, encoded by (47715__SBML_DOTsSBML_DOT__peg_._125 or 47715__SBML_DOTsSBML_DOT__peg_._1539) or 47715__SBML_DOTsSBML_DOT__peg_._1272 or 47715__SBML_DOTsSBML_DOT__peg_._1272.
- Mn2+ [extracellular] + H+ [extracellular] → Mn2+ [cytosol] + H+ [cytosol]. manganese transport in via proton symport (EC 2.A.55.-.-), encoded by 47715__SBML_DOTsSBML_DOT__peg_._1366 or 47715__SBML_DOTsSBML_DOT__peg_._217.
- Co2+ [cytosol] ⇌ Co2+ [extracellular]. cobalt transport in/out via permease (no H+), encoded by 47715__SBML_DOTsSBML_DOT__peg_._1530 or 47715__SBML_DOTsSBML_DOT__peg_._2267 or 47715__SBML_DOTsSBML_DOT__peg_._603.
- H2O [cytosol] + ATP [cytosol] + ARSENOBETAINE [extracellular] → ADP [cytosol] + Phosphate [cytosol] + H+ [cytosol] + ARSENOBETAINE [cytosol]. arsenobetaine transport in via ABC system, encoded by (47715__SBML_DOTsSBML_DOT__peg_._1236 or 47715__SBML_DOTsSBML_DOT__peg_._2111) and (47715__SBML_DOTsSBML_DOT__peg_._1237 or 47715__SBML_DOTsSBML_DOT__peg_._2109) and (47715__SBML_DOTsSBML_DOT__peg_._1237 or 47715__SBML_DOTsSBML_DOT__peg_._2110).
- H2O [cytosol] + ATP [cytosol] + L-Methionine S-oxide [extracellular] → ADP [cytosol] + Phosphate [cytosol] + H+ [cytosol] + L-Methionine S-oxide [cytosol]. L-methionine S-oxide transport via ABC system, encoded by (47715__SBML_DOTsSBML_DOT__peg_._1058 or 47715__SBML_DOTsSBML_DOT__peg_._3135 or 47715__SBML_DOTsSBML_DOT__peg_._675) and 47715__SBML_DOTsSBML_DOT__peg_._673.
- H2O [cytosol] + ATP [cytosol] + Hg2+ [cytosol] → ADP [cytosol] + Phosphate [cytosol] + H+ [cytosol] + Hg2+ [extracellular]. Mercury (Hg+2) ABC transporter, encoded by 47715__SBML_DOTsSBML_DOT__peg_._1891 or 47715__SBML_DOTsSBML_DOT__peg_._544 or 47715__SBML_DOTsSBML_DOT__peg_._814.
- H2O [cytosol] + ATP [cytosol] + Ala-Leu [extracellular] → ADP [cytosol] + Phosphate [cytosol] + H+ [cytosol] + Ala-Leu [cytosol]. oligopeptide-transporting ATPase (EC 3.6.3.23, 3.A.1.5.-), encoded by (47715__SBML_DOTsSBML_DOT__peg_._1794 or 47715__SBML_DOTsSBML_DOT__peg_._297 or 47715__SBML_DOTsSBML_DOT__peg_._715) or (47715__SBML_DOTsSBML_DOT__peg_._1796 or 47715__SBML_DOTsSBML_DOT__peg_._299 or 47715__SBML_DOTsSBML_DOT__peg_._712) or (47715__SBML_DOTsSBML_DOT__peg_._1793 or 47715__SBML_DOTsSBML_DOT__peg_._298 or 47715__SBML_DOTsSBML_DOT__peg_._714) or (47715__SBML_DOTsSBML_DOT__peg_._1463 or 47715__SBML_DOTsSBML_DOT__peg_._1650 or 47715__SBML_DOTsSBML_DOT__peg_._1651 or 47715__SBML_DOTsSBML_DOT__peg_._1797 or 47715__SBML_DOTsSBML_DOT__peg_._1808 or 47715__SBML_DOTsSBML_DOT__peg_._301 or 47715__SBML_DOTsSBML_DOT__peg_._487).
- H2O [cytosol] + ATP [cytosol] + L-Cysteate [extracellular] → ADP [cytosol] + Phosphate [cytosol] + H+ [cytosol] + L-Cysteate [cytosol]. cysteate transport via ABC system, encoded by 47715__SBML_DOTsSBML_DOT__peg_._2201.
- H2O [cytosol] + ATP [cytosol] + gly-asp-L [extracellular] → ADP [cytosol] + Phosphate [cytosol] + H+ [cytosol] + gly-asp-L [cytosol]. oligopeptide-transporting ATPase (EC 3.6.3.23), encoded by (47715__SBML_DOTsSBML_DOT__peg_._1794 or 47715__SBML_DOTsSBML_DOT__peg_._297 or 47715__SBML_DOTsSBML_DOT__peg_._715) or (47715__SBML_DOTsSBML_DOT__peg_._1796 or 47715__SBML_DOTsSBML_DOT__peg_._299 or 47715__SBML_DOTsSBML_DOT__peg_._712) or (47715__SBML_DOTsSBML_DOT__peg_._1793 or 47715__SBML_DOTsSBML_DOT__peg_._298 or 47715__SBML_DOTsSBML_DOT__peg_._714) or (47715__SBML_DOTsSBML_DOT__peg_._1463 or 47715__SBML_DOTsSBML_DOT__peg_._1650 or 47715__SBML_DOTsSBML_DOT__peg_._1651 or 47715__SBML_DOTsSBML_DOT__peg_._1797 or 47715__SBML_DOTsSBML_DOT__peg_._1808 or 47715__SBML_DOTsSBML_DOT__peg_._301 or 47715__SBML_DOTsSBML_DOT__peg_._487).
- H2O [cytosol] + ATP [cytosol] + MOPS [extracellular] → ADP [cytosol] + Phosphate [cytosol] + H+ [cytosol] + MOPS [cytosol]. MOPS transport via ABC system, encoded by 47715__SBML_DOTsSBML_DOT__peg_._2201.
- 0.5 O2 [cytosol] + 2 H+ [cytosol] + Menaquinol 8 [cytosol] → H2O [cytosol] + 2 H+ [extracellular] + Menaquinone 8 [cytosol]. cytochrome oxidase bd (menaquinol-8: 2 protons), encoded by (47715__SBML_DOTsSBML_DOT__peg_._1734 or 47715__SBML_DOTsSBML_DOT__peg_._1735 or 47715__SBML_DOTsSBML_DOT__peg_._1750) or (47715__SBML_DOTsSBML_DOT__peg_._1734 or 47715__SBML_DOTsSBML_DOT__peg_._1735 or 47715__SBML_DOTsSBML_DOT__peg_._1749).
- H2O [cytosol] + ATP [cytosol] + crotonobetaine [extracellular] → ADP [cytosol] + Phosphate [cytosol] + H+ [cytosol] + crotonobetaine [cytosol]. Crotono-betaine ABC transport, encoded by (47715__SBML_DOTsSBML_DOT__peg_._1236 or 47715__SBML_DOTsSBML_DOT__peg_._2111) and (47715__SBML_DOTsSBML_DOT__peg_._1237 or 47715__SBML_DOTsSBML_DOT__peg_._2109) and (47715__SBML_DOTsSBML_DOT__peg_._1237 or 47715__SBML_DOTsSBML_DOT__peg_._2110).
- H2O [cytosol] + ATP [cytosol] + Sulfoacetate [extracellular] → ADP [cytosol] + Phosphate [cytosol] + H+ [cytosol] + Sulfoacetate [cytosol]. sulfoacetate transport via ABC system, encoded by 47715__SBML_DOTsSBML_DOT__peg_._2201.
- H2O [cytosol] + ATP [cytosol] + gly-pro-L [extracellular] → ADP [cytosol] + Phosphate [cytosol] + H+ [cytosol] + gly-pro-L [cytosol]. Dipeptide transport via ABC system (gly-pro-L) (EC 3.A.1.5.-), encoded by (47715__SBML_DOTsSBML_DOT__peg_._1794 or 47715__SBML_DOTsSBML_DOT__peg_._297 or 47715__SBML_DOTsSBML_DOT__peg_._715) or (47715__SBML_DOTsSBML_DOT__peg_._1796 or 47715__SBML_DOTsSBML_DOT__peg_._299 or 47715__SBML_DOTsSBML_DOT__peg_._712) or (47715__SBML_DOTsSBML_DOT__peg_._1793 or 47715__SBML_DOTsSBML_DOT__peg_._298 or 47715__SBML_DOTsSBML_DOT__peg_._714) or (47715__SBML_DOTsSBML_DOT__peg_._1463 or 47715__SBML_DOTsSBML_DOT__peg_._1650 or 47715__SBML_DOTsSBML_DOT__peg_._1651 or 47715__SBML_DOTsSBML_DOT__peg_._1797 or 47715__SBML_DOTsSBML_DOT__peg_._1808 or 47715__SBML_DOTsSBML_DOT__peg_._301 or 47715__SBML_DOTsSBML_DOT__peg_._487).
- H2O [cytosol] + ATP [cytosol] + Maltohexaose [extracellular] → ADP [cytosol] + Phosphate [cytosol] + H+ [cytosol] + Maltohexaose [cytosol]. maltohexaose transport via ABC system, encoded by 47715__SBML_DOTsSBML_DOT__peg_._417.
- H2O [cytosol] + ATP [cytosol] + Gly-Leu [extracellular] → ADP [cytosol] + Phosphate [cytosol] + H+ [cytosol] + Gly-Leu [cytosol]. Gly-Leu ABC transporters (EC 3.A.1.5.-), encoded by (47715__SBML_DOTsSBML_DOT__peg_._1794 or 47715__SBML_DOTsSBML_DOT__peg_._297 or 47715__SBML_DOTsSBML_DOT__peg_._715) or (47715__SBML_DOTsSBML_DOT__peg_._1796 or 47715__SBML_DOTsSBML_DOT__peg_._299 or 47715__SBML_DOTsSBML_DOT__peg_._712) or (47715__SBML_DOTsSBML_DOT__peg_._1793 or 47715__SBML_DOTsSBML_DOT__peg_._298 or 47715__SBML_DOTsSBML_DOT__peg_._714) or (47715__SBML_DOTsSBML_DOT__peg_._1463 or 47715__SBML_DOTsSBML_DOT__peg_._1650 or 47715__SBML_DOTsSBML_DOT__peg_._1651 or 47715__SBML_DOTsSBML_DOT__peg_._1797 or 47715__SBML_DOTsSBML_DOT__peg_._1808 or 47715__SBML_DOTsSBML_DOT__peg_._301 or 47715__SBML_DOTsSBML_DOT__peg_._487).
- H2O [cytosol] + ATP [cytosol] + Mn2+ [extracellular] → ADP [cytosol] + Phosphate [cytosol] + Mn2+ [cytosol] + H+ [cytosol]. ABC-type manganese permease complex (EC 3.6.3.35, 3.A.1.15.-, 7.2.2.c), encoded by 47715__SBML_DOTsSBML_DOT__peg_._1375 and 47715__SBML_DOTsSBML_DOT__peg_._1376 and 47715__SBML_DOTsSBML_DOT__peg_._1377.
- O2 [extracellular] ⇌ O2 [cytosol]. O2 transport via diffusion, no gene assigned.
- H2O [cytosol] + ATP [cytosol] + gly-glu-L [extracellular] → ADP [cytosol] + Phosphate [cytosol] + H+ [cytosol] + gly-glu-L [cytosol]. Dipeptide transport via ABC system (gly-glu), encoded by (47715__SBML_DOTsSBML_DOT__peg_._1794 or 47715__SBML_DOTsSBML_DOT__peg_._297 or 47715__SBML_DOTsSBML_DOT__peg_._715) or (47715__SBML_DOTsSBML_DOT__peg_._1796 or 47715__SBML_DOTsSBML_DOT__peg_._299 or 47715__SBML_DOTsSBML_DOT__peg_._712) or (47715__SBML_DOTsSBML_DOT__peg_._1793 or 47715__SBML_DOTsSBML_DOT__peg_._298 or 47715__SBML_DOTsSBML_DOT__peg_._714) or (47715__SBML_DOTsSBML_DOT__peg_._1463 or 47715__SBML_DOTsSBML_DOT__peg_._1650 or 47715__SBML_DOTsSBML_DOT__peg_._1651 or 47715__SBML_DOTsSBML_DOT__peg_._1797 or 47715__SBML_DOTsSBML_DOT__peg_._1808 or 47715__SBML_DOTsSBML_DOT__peg_._301 or 47715__SBML_DOTsSBML_DOT__peg_._487).
- H2O [cytosol] + ATP [cytosol] + methanesulfonate [extracellular] → ADP [cytosol] + Phosphate [cytosol] + H+ [cytosol] + methanesulfonate [cytosol]. methanesulfonate transport via ABC system, encoded by 47715__SBML_DOTsSBML_DOT__peg_._2201.
- H2O [cytosol] + ATP [cytosol] + Ala-Gln [extracellular] → ADP [cytosol] + Phosphate [cytosol] + H+ [cytosol] + Ala-Gln [cytosol]. oligopeptide-transporting ATPase (EC 3.6.3.23, 3.A.1.5.-), encoded by (47715__SBML_DOTsSBML_DOT__peg_._1794 or 47715__SBML_DOTsSBML_DOT__peg_._297 or 47715__SBML_DOTsSBML_DOT__peg_._715) or (47715__SBML_DOTsSBML_DOT__peg_._1796 or 47715__SBML_DOTsSBML_DOT__peg_._299 or 47715__SBML_DOTsSBML_DOT__peg_._712) or (47715__SBML_DOTsSBML_DOT__peg_._1793 or 47715__SBML_DOTsSBML_DOT__peg_._298 or 47715__SBML_DOTsSBML_DOT__peg_._714) or (47715__SBML_DOTsSBML_DOT__peg_._1463 or 47715__SBML_DOTsSBML_DOT__peg_._1650 or 47715__SBML_DOTsSBML_DOT__peg_._1651 or 47715__SBML_DOTsSBML_DOT__peg_._1797 or 47715__SBML_DOTsSBML_DOT__peg_._1808 or 47715__SBML_DOTsSBML_DOT__peg_._301 or 47715__SBML_DOTsSBML_DOT__peg_._487).
- H+ [extracellular] + Uracil [extracellular] ⇌ H+ [cytosol] + Uracil [cytosol]. Uracil permease (EC 2.A.40.-.-), encoded by 47715__SBML_DOTsSBML_DOT__peg_._691.
- H2O [cytosol] + ATP [cytosol] + L-Glutamine [extracellular] → ADP [cytosol] + Phosphate [cytosol] + L-Glutamine [cytosol] + H+ [cytosol]. ATP phosphohydrolase (polar-amino-acid-importing) (EC 3.6.3.21, 7.4.2.1), encoded by 47715__SBML_DOTsSBML_DOT__peg_._250 or 47715__SBML_DOTsSBML_DOT__peg_._2802.
- H2O [cytosol] + ATP [cytosol] + met-L-ala-L [extracellular] → ADP [cytosol] + Phosphate [cytosol] + H+ [cytosol] + met-L-ala-L [cytosol]. Dipeptide transport via ABC system (met-ala) (EC 3.A.1.5.-), encoded by (47715__SBML_DOTsSBML_DOT__peg_._1794 or 47715__SBML_DOTsSBML_DOT__peg_._297 or 47715__SBML_DOTsSBML_DOT__peg_._715) or (47715__SBML_DOTsSBML_DOT__peg_._1796 or 47715__SBML_DOTsSBML_DOT__peg_._299 or 47715__SBML_DOTsSBML_DOT__peg_._712) or (47715__SBML_DOTsSBML_DOT__peg_._1793 or 47715__SBML_DOTsSBML_DOT__peg_._298 or 47715__SBML_DOTsSBML_DOT__peg_._714) or (47715__SBML_DOTsSBML_DOT__peg_._1463 or 47715__SBML_DOTsSBML_DOT__peg_._1650 or 47715__SBML_DOTsSBML_DOT__peg_._1651 or 47715__SBML_DOTsSBML_DOT__peg_._1797 or 47715__SBML_DOTsSBML_DOT__peg_._1808 or 47715__SBML_DOTsSBML_DOT__peg_._301 or 47715__SBML_DOTsSBML_DOT__peg_._487).
- H2O [cytosol] + ATP [cytosol] + gly-asn-L [extracellular] → ADP [cytosol] + Phosphate [cytosol] + H+ [cytosol] + gly-asn-L [cytosol]. Dipeptide transport via ABC system (gly-asn) (EC 3.A.1.5.-), encoded by (47715__SBML_DOTsSBML_DOT__peg_._1794 or 47715__SBML_DOTsSBML_DOT__peg_._297 or 47715__SBML_DOTsSBML_DOT__peg_._715) or (47715__SBML_DOTsSBML_DOT__peg_._1796 or 47715__SBML_DOTsSBML_DOT__peg_._299 or 47715__SBML_DOTsSBML_DOT__peg_._712) or (47715__SBML_DOTsSBML_DOT__peg_._1793 or 47715__SBML_DOTsSBML_DOT__peg_._298 or 47715__SBML_DOTsSBML_DOT__peg_._714) or (47715__SBML_DOTsSBML_DOT__peg_._1463 or 47715__SBML_DOTsSBML_DOT__peg_._1650 or 47715__SBML_DOTsSBML_DOT__peg_._1651 or 47715__SBML_DOTsSBML_DOT__peg_._1797 or 47715__SBML_DOTsSBML_DOT__peg_._1808 or 47715__SBML_DOTsSBML_DOT__peg_._301 or 47715__SBML_DOTsSBML_DOT__peg_._487).
- K+ [extracellular] ⇌ K+ [cytosol]. Potassium uptake (EC 1.A.1.-.-), encoded by 47715__SBML_DOTsSBML_DOT__peg_._2431.
- H2O [cytosol] + ATP [cytosol] + Ala-His [extracellular] → ADP [cytosol] + Phosphate [cytosol] + H+ [cytosol] + Ala-His [cytosol]. oligopeptide-transporting ATPase (EC 3.6.3.23, 3.A.1.5.-), encoded by (47715__SBML_DOTsSBML_DOT__peg_._1794 or 47715__SBML_DOTsSBML_DOT__peg_._297 or 47715__SBML_DOTsSBML_DOT__peg_._715) or (47715__SBML_DOTsSBML_DOT__peg_._1796 or 47715__SBML_DOTsSBML_DOT__peg_._299 or 47715__SBML_DOTsSBML_DOT__peg_._712) or (47715__SBML_DOTsSBML_DOT__peg_._1793 or 47715__SBML_DOTsSBML_DOT__peg_._298 or 47715__SBML_DOTsSBML_DOT__peg_._714) or (47715__SBML_DOTsSBML_DOT__peg_._1463 or 47715__SBML_DOTsSBML_DOT__peg_._1650 or 47715__SBML_DOTsSBML_DOT__peg_._1651 or 47715__SBML_DOTsSBML_DOT__peg_._1797 or 47715__SBML_DOTsSBML_DOT__peg_._1808 or 47715__SBML_DOTsSBML_DOT__peg_._301 or 47715__SBML_DOTsSBML_DOT__peg_._487).
- H2O [cytosol] + ATP [cytosol] + Thiamin [extracellular] → ADP [cytosol] + Phosphate [cytosol] + H+ [cytosol] + Thiamin [cytosol]. thiamine transport via ABC system (EC 7.6.2.p), encoded by 47715__SBML_DOTsSBML_DOT__peg_._1334 and 47715__SBML_DOTsSBML_DOT__peg_._1335.
- H+ [extracellular] + L-Inositol [extracellular] ⇌ H+ [cytosol] + L-Inositol [cytosol]. Myo-inositol transporter 1, encoded by 47715__SBML_DOTsSBML_DOT__peg_._2308 or 47715__SBML_DOTsSBML_DOT__peg_._827.
- CO2 [extracellular] ⇌ CO2 [cytosol]. CO2 transporter via diffusion, no gene assigned.
- Menaquinone 7 [extracellular] → Menaquinone 7 [cytosol]. Menaquinone transport, no gene assigned.
- H+ [extracellular] + L-Isoleucine [extracellular] → H+ [cytosol] + L-Isoleucine [cytosol]. Branched chain amino acid:H+ symporter (Isoleucine), no gene assigned.
- Ca2+ [extracellular] + H+ [cytosol] → Ca2+ [cytosol] + H+ [extracellular]. calcium transport in/out via proton antiporter (EC 2.A.19.-.-), no gene assigned.
- H2O [cytosol] + ATP [cytosol] + Heme [extracellular] → ADP [cytosol] + Phosphate [cytosol] + Heme [cytosol] + H+ [cytosol]. Heme transport via ABC system, no gene assigned.
- L-Tryptophan [extracellular] + H+ [extracellular] → L-Tryptophan [cytosol] + H+ [cytosol]. L-tryptophan transport in via proton symport (EC 2.A.3.1.-), no gene assigned.
- Nicotinamide ribonucleotide [extracellular] → Nicotinamide ribonucleotide [cytosol]. NMN permease, no gene assigned.
- Sulfate [extracellular] + H+ [extracellular] → Sulfate [cytosol] + H+ [cytosol]. sulfate transport in via proton symport (EC 2.A.53.-.-), no gene assigned.
- H+ [extracellular] + L-Valine [extracellular] → H+ [cytosol] + L-Valine [cytosol]. L-valine transport in via proton symport, no gene assigned.
- L-Arginine [extracellular] + H+ [extracellular] → L-Arginine [cytosol] + H+ [cytosol]. ARGt2, no gene assigned.
- H2O [cytosol] + ATP [cytosol] + Spermidine [extracellular] → ADP [cytosol] + Phosphate [cytosol] + H+ [cytosol] + Spermidine [cytosol]. spermidine transport via ABC system (EC 3.6.3.31), no gene assigned.
- H+ [extracellular] + Folate [extracellular] → H+ [cytosol] + Folate [cytosol]. folate transport via proton simport, no gene assigned.
- Cl- [extracellular] → Cl- [cytosol]. chlorideion transport out via diffusion, no gene assigned.
- PAN [extracellular] + Na+ [extracellular] → PAN [cytosol] + Na+ [cytosol]. Pantothenate sodium symporter, no gene assigned.
- NAD [cytosol] + 2.8 H+ [extracellular] + 2-Demethylmenaquinol 8 [cytosol] → NADH [cytosol] + 3.8 H+ [cytosol] + 2-Demethylmenaquinone 8 [cytosol]. NADH dehydrogenase (demethylmenaquinone-8 & 2.8 protons) (EC 1.6.5.3), no gene assigned.
- H+ [extracellular] + ocdca [extracellular] → H+ [cytosol] + ocdca [cytosol]. Octadecanoate transport via proton symport, no gene assigned.
- H2O [cytosol] + ATP [cytosol] + Cu2+ [extracellular] → ADP [cytosol] + Phosphate [cytosol] + Cu2+ [cytosol] + H+ [cytosol]. Copper transport via ABC system, encoded by 47715__SBML_DOTsSBML_DOT__peg_._1891 or 47715__SBML_DOTsSBML_DOT__peg_._544 or 47715__SBML_DOTsSBML_DOT__peg_._814.
- H2O [cytosol] + ATP [cytosol] + Cu2+ [cytosol] → ADP [cytosol] + Phosphate [cytosol] + Cu2+ [extracellular] + H+ [cytosol]. Copper-transporting ATPase (EC 3.6.3.-, 3.6.3.4, 3.A.3.-.-), encoded by 47715__SBML_DOTsSBML_DOT__peg_._1891 or 47715__SBML_DOTsSBML_DOT__peg_._544 or 47715__SBML_DOTsSBML_DOT__peg_._814.
- H2O [cytosol] + ATP [cytosol] + Mg [extracellular] → ADP [cytosol] + Phosphate [cytosol] + H+ [cytosol] + Mg [cytosol]. Mg2+-importing ATPase (EC 3.6.3.2, 7.2.2.m), no gene assigned.
- Mg [cytosol] ⇌ Mg [extracellular]. magnesium transport in/out via permease (no H+) (EC 1.A.35.-.-), encoded by 47715__SBML_DOTsSBML_DOT__peg_._1530 or 47715__SBML_DOTsSBML_DOT__peg_._2267 or 47715__SBML_DOTsSBML_DOT__peg_._603.
- H2O [cytosol] + ATP [cytosol] + D-Ribose [extracellular] → ADP [cytosol] + Phosphate [cytosol] + H+ [cytosol] + D-Ribose [cytosol]. monosaccharide-transporting ATPase (EC 3.6.3.17), encoded by 47715__SBML_DOTsSBML_DOT__peg_._1344 and 47715__SBML_DOTsSBML_DOT__peg_._1345 and 47715__SBML_DOTsSBML_DOT__peg_._1346.
- H2O [cytosol] + ATP [cytosol] + D-Ribose [cytosol] → ADP [cytosol] + Phosphate [cytosol] + H+ [cytosol] + D-Ribose [extracellular]. D-ribose transport out via ABC system (EC 3.A.1.2.-), encoded by 47715__SBML_DOTsSBML_DOT__peg_._1344 and 47715__SBML_DOTsSBML_DOT__peg_._1345 and 47715__SBML_DOTsSBML_DOT__peg_._1346.